One subsystem of AAA027L06Balanced (celawson87/reverseEcology), a genome-scale metabolic model of an organism or community that the file does not name: 3 reactions and 2 genes.

- H2O [cytoplasm] + ATP [cytoplasm] + Thyminose [extracellular] -> H+ [cytoplasm] + Phosphate [cytoplasm] + ADP [cytoplasm] + Thyminose [cytoplasm]. Deoxyribose transport via ABC system (EC 3.6.3.17), encoded by unknown genes and (kb|g.236160.CDS.70 or kb|g.236160.CDS.1042) and unknown gene.
- H2O [cytoplasm] + ATP [cytoplasm] + D-Ribose [extracellular] -> H+ [cytoplasm] + Phosphate [cytoplasm] + ADP [cytoplasm] + D-Ribose [cytoplasm]. D-Ribose ABC transport (EC 3.6.3.17), encoded by unknown genes and (kb|g.236160.CDS.70 or kb|g.236160.CDS.1042) and unknown gene.
- H2O [cytoplasm] + ATP [cytoplasm] + D-Ribose [cytoplasm] -> H+ [cytoplasm] + Phosphate [cytoplasm] + ADP [cytoplasm] + D-Ribose [extracellular]. D-ribose transport out via ABC system (EC 3.A.1.2.-), encoded by unknown genes and (kb|g.236160.CDS.70 or kb|g.236160.CDS.1042) and unknown gene.

Genes: kb|g.236160.CDS.70, kb|g.236160.CDS.1042

Subsystem: D-ribose utilization